Cell wall biosynthesis in Staphylococcus aureus subsp aureus MRSA177
Subsystem of AGORA2 Staphylococcus aureus subsp aureus MRSA177, a genome-scale metabolic model of Staphylococcus aureus subsp aureus MRSA177, version 2.01. It holds 74 reactions and 32 genes.

1. CDP-glycerol polyglycerophosphate glycerophosphotransferase (CDPGLYCGPT)
   N-Acetyl-beta-D-mannosaminyl-1,4-N-acetyl-D- glucosaminyldiphosphoundecaprenol + 45 CDPglycerol <-> 45 CMP + 45 H+ + Prenol-45n teichoic acid  (cytosol)
   Genes: unknown gene and HMPREF9529_RS16545

2. D-alanine-polyphosphoribitol ligase (ALAPGPL)
   45 D-alanine + 45 ATP + Prenol-45n teichoic acid -> 45 AMP + 45 H2O + 45 Diphosphate + Prenol-45n teichoic acid-alanine substituted  (cytosol)
   Genes: HMPREF9529_RS11450 and HMPREF9529_RS11445 and HMPREF9529_RS11455 and HMPREF9529_RS11440

3. Teichoic acid D-alanine substituted export (TECAAE)
   Peptidoglycan polymer (n-1 subunits) + Prenol-45n teichoic acid-alanine substituted <-> glycerol teichoic acid (n=45), linked, D-ala substituted + Undecaprenyl phosphate  (cytosol)
   Genes: (HMPREF9529_RS16535 or HMPREF9529_RS13985) and (HMPREF9529_RS16540 or HMPREF9529_RS13980)

4. UDP-N-acetylglucosamine:undecaprenylphosphate N-acetylglucosamine -1-phosphate transferase (ACGAMT), EC 2.7.8.33
   UDP-N-acetyl-alpha-D-glucosamine(2-) + Undecaprenyl phosphate -> UMP + Undecaprenyl diphospho N-acetyl-glucosamine  (cytosol)
   Genes: HMPREF9529_RS17080

5. Minor teichoic acid synthesis (n=30) (TECA4S)
   H2O + 30 UDP-N-acetyl-D-galactosamine(2-) + 30 UDPglucose <-> minor teichoic acid (acetylgalactosamine glucose phosphate, n=30) + 30 UDP + 30 UMP  (cytosol)

6. teichuronic acid n=45 unlinked GalNAc-GlcA repeated (TEICH45)
   45 UDP-N-acetyl-D-galactosamine(2-) + 45 UDP-D-glucuronate <-> 45 H+ + teichuronic acid (GlcA + GalNac, 45 repeating unit) + 45 UDP + 45 UMP  (cytosol)
   Genes: unknown genes and HMPREF9529_RS15320

7. phospho-N-acetylmuramoyl-pentapeptide-transferase (gamma-glutamate) (PAPPT2), EC 2.7.8.13
   UDP-N-acetylmuramoyl-L-alanyl-gamma-D-glutamyl-L-lysyl-D-alanyl-D-alanine + Undecaprenyl phosphate -> Undecaprenyl-diphospho-N-acetylmuramoyl-L-alanyl-gamma-D-glutamyl-L-lysyl-D-alanyl-D-alanine + UMP  (cytosol)
   Genes: HMPREF9529_RS10240

8. UDP-N-acetylglucosamine-N-acetylmuramyl-(pentapeptide)pyrophosphoryl-undecaprenol N-acetylglucosamine transferase (UAGPT2), EC 2.4.1.227
   Undecaprenyl-diphospho-N-acetylmuramoyl-L-alanyl-gamma-D-glutamyl-L-lysyl-D-alanyl-D-alanine + UDP-N-acetyl-alpha-D-glucosamine(2-) -> H+ + Undecaprenyl-diphospho-N-acetylmuramoyl-(N-acetylglucosamine)-L-alanyl-gamma-D-glutamyl-L-lysyl-D-alanyl-D-alanine + UDP  (cytosol)
   Genes: HMPREF9529_RS12415

9. glutamine synthetase (uaaGgla) (GLNSP2), EC 6.3.1.2
   ATP + Ammonium + Undecaprenyl-diphospho-N-acetylmuramoyl-(N-acetylglucosamine)-L-alanyl-gamma-D-glutamyl-L-lysyl-D-alanyl-D-alanine -> ADP + H+ + phosphate + Undecaprenyl-diphospho-N-acetylmuramoyl-(N-acetylglucosamine)-L-alanyl-D-isoglutaminyl-L-lysyl-D-alanyl-D-alanine  (cytosol)
   Genes: HMPREF9529_RS07210

10. phospho-N-acetylmuramoyl-pentapeptide-transferase (meso-2,6-diaminopimelate) (PAPPT3), EC 2.7.8.13
   Undecaprenyl phosphate + UDP-N-acetylmuramoyl-L-alanyl-D-glutamyl-meso-2,6-diaminopimeloyl-D-alanyl-D-alanine -> Undecaprenyl-diphospho-N-acetylmuramoyl-L-alanyl-D-glutamyl-meso-2,6-diaminopimeloyl-D-alanyl-D-alanine + UMP  (cytosol)
   Genes: HMPREF9529_RS10240

11. UDP-N-acetylglucosamine-N-acetylmuramyl-(pentapeptide)pyrophosphoryl-undecaprenol N-acetylglucosamine transferase (UAGPT3), EC 2.4.1.227
   UDP-N-acetyl-alpha-D-glucosamine(2-) + Undecaprenyl-diphospho-N-acetylmuramoyl-L-alanyl-D-glutamyl-meso-2,6-diaminopimeloyl-D-alanyl-D-alanine -> H+ + Undecaprenyl-diphospho-N-acetylmuramoyl-(N-acetylglucosamine)-L-ala-D-glu-meso-2,6-diaminopimeloyl-D-ala-D-ala + UDP  (cytosol)
   Genes: HMPREF9529_RS12415

12. glutamine synthetase (uaagmda) (GLNSP3), EC 6.3.1.2
   ATP + Ammonium + Undecaprenyl-diphospho-N-acetylmuramoyl-(N-acetylglucosamine)-L-ala-D-glu-meso-2,6-diaminopimeloyl-D-ala-D-ala -> ADP + H+ + phosphate + Undecaprenyl-diphospho-N-acetylmuramoyl-(N-acetylglucosamine)-L-alanyl-D-glutaminyl-meso-2,6-diaminopimeloyl-D-alanyl-D-alanine  (cytosol)
   Genes: HMPREF9529_RS07210

13. Peptidoglycan subunit synthesis (PEPGLY)
   Peptidoglycan polymer (n-1 subunits) + H+ + Undecaprenyl-diphospho-N-acetylmuramoyl-(N-acetylglucosamine)-L-ala-D-glu-meso-2,6-diaminopimeloyl-D-ala-D-ala -> Peptidoglycan polymer (n subunits) + CO2 + Undecaprenyl diphosphate  (cytosol)
   Genes: HMPREF9529_RS07800 or HMPREF9529_RS12575

14. undecaprenyl-diphosphatase (UDCPDP), EC 3.6.1.27
   H2O + Undecaprenyl diphosphate -> H+ + phosphate + Undecaprenyl phosphate  (cytosol)
   Genes: HMPREF9529_RS16760

15. Teichoic acid glucose substituted export (TECAGE)
   Peptidoglycan polymer (n-1 subunits) + Prenol-45n teichoic acid-glucose substituted <-> glycerol teichoic acid (n=45), linked, glucose substituted + Undecaprenyl phosphate  (cytosol)
   Genes: (HMPREF9529_RS13980 or HMPREF9529_RS16540) and (HMPREF9529_RS16535 or HMPREF9529_RS13985)

16. Teichoic acid unsubstituted export (TECAUE)
   Peptidoglycan polymer (n-1 subunits) + Prenol-45n teichoic acid <-> glycerol teichoic acid (n=45), linked, unsubstituted + Undecaprenyl phosphate  (cytosol)
   Genes: (HMPREF9529_RS13985 or HMPREF9529_RS16535) and (HMPREF9529_RS13980 or HMPREF9529_RS16540)

17. Polyglycerol-phosphate alpha-glucosyltransferase (PGPGT)
   Prenol-45n teichoic acid + 45 UDPglucose <-> 45 H+ + Prenol-45n teichoic acid-glucose substituted + 45 UDP  (cytosol)
   Genes: HMPREF9529_RS10960 or HMPREF9529_RS16160 or HMPREF9529_RS16155

18. glucosamine-1-phosphate N-acetyltransferase (G1PACT), EC 2.3.1.157
   Acetyl-CoA + D-Glucosamine 1-phosphate -> N-Acetyl-D-glucosamine 1-phosphate + CoA + H+  (cytosol)
   Genes: 754026.3.352_5_4.peg

19. glutamine synthetase (uaaAgld) (GLNSP1), EC 6.3.1.2
   ATP + Ammonium + Undecaprenyl-diphospho-N-acetylmuramoyl-(N-acetylglucosamine)-L-alanyl-D-glutamyl-L-lysyl-D-alanyl-D-alanine -> ADP + H+ + phosphate + Undecaprenyl-diphospho-N-acetylmuramoyl-(N-acetylglucosamine)-L-alanyl-D-glutaminyl-L-lysyl-D-alanyl-D-alanine  (cytosol)
   Genes: HMPREF9529_RS07210

20. Hexadecanoyl(palmitoyl)-glycerol-3-phosphate O-acyltransferase (HDG3PACT)
   Glycerol 3-phosphate + fa6coa,Iso-C16:0 CoA Isohexadecanoyl-CoA <-> 1-hexadecanoyl-sn-glycerol 3-phosphate + CoA  (cytosol)
   Genes: HMPREF9529_RS05140 and HMPREF9529_RS07460

21. isoheptadecanoyl-UDP-glucosyltransferase (monoglucosyl) (IHDUDPMG)
   1,2-Diisoheptadecanoyl-sn-glycerol + UDPglucose <-> H+ + Monoglucosyl-1,2 diisoheptadecanoylglycerol + UDP  (cytosol)
   Genes: HMPREF9529_RS11055

22. isoheptadecanoyl-UDP-glucosyltransferase (diglucosyl) (IHDUDPG)
   Monoglucosyl-1,2 diisoheptadecanoylglycerol + UDPglucose <-> Diglucosyl-1,2 diisoheptadecanoylglycerol + H+ + UDP  (cytosol)
   Genes: HMPREF9529_RS11055

23. isoheptadecanoyl-lipoteichoic acid synthesis (n=24), linked, unsubstituted (TECA1SI17), EC 2.7.8.12
   24 CDPglycerol + Diglucosyl-1,2 diisoheptadecanoylglycerol <-> 24 CMP + 24 H+ + Isoheptadecanoyllipoteichoic acid (n=24), linked, unsubstituted  (cytosol)

24. Isoheptadecanoyl-lipoteichoic acid synthesis n=24 linked glucose substituted (TECA2SI17)
   Isoheptadecanoyllipoteichoic acid (n=24), linked, unsubstituted + 24 UDPglucose <-> 24 H+ + Isoheptadecanoyllipoteichoic acid (n=24), linked, glucose substituted + 24 UDP  (cytosol)
   Genes: HMPREF9529_RS16155 or HMPREF9529_RS16160 or HMPREF9529_RS10960

25. Isoheptadecanoyl-lipoteichoic acid synthesis n=24 unlinked D-alanine substituted (TECA3SI17)
   24 D-alanine + 24 ATP + Isoheptadecanoyllipoteichoic acid (n=24), linked, unsubstituted -> 24 AMP + 24 H2O + Isoheptadecanoyllipoteichoic acid (n=24), linked, D-alanine substituted + 24 Diphosphate  (cytosol)
   Genes: HMPREF9529_RS11440

26. isoheptadecanoyl-lipoteichoic acid synthesis (n=24), linked, N-acetylglucosamine substituted (TECA5SI17), EC 2.7.8.-
   Isoheptadecanoyllipoteichoic acid (n=24), linked, unsubstituted + 24 UDP-N-acetyl-alpha-D-glucosamine(2-) <-> 24 H+ + Isoheptadecanoyllipoteichoic acid (n=24), linked, N-acetyl-D-glucosamine + 24 UDP  (cytosol)
   Genes: HMPREF9529_RS17080

27. isopentadecanoyl-UDP-glucosyltransferase (monoglucosyl) (IPDUDPMG)
   1,2-Diisopentadecanoyl-sn-glycerol + UDPglucose <-> H+ + Monoglucosyl-1,2 diisopentadecanoylglycerol + UDP  (cytosol)
   Genes: HMPREF9529_RS11055

28. isopentadecanoyl-UDP-glucosyltransferase (diglucosyl) (IPDUDPG)
   Monoglucosyl-1,2 diisopentadecanoylglycerol + UDPglucose <-> Diglucosyl-1,2 diisopentadecanoylglycerol + H+ + UDP  (cytosol)
   Genes: HMPREF9529_RS11055

29. isotetradecanoyl-UDP-glucosyltransferase (monoglucosyl) (ITDUDPMG)
   1,2-Diisotetradecanoyl-sn-glycerol + UDPglucose <-> H+ + Monoglucosyl-1,2 diisotetradecanoylglycerol + UDP  (cytosol)
   Genes: HMPREF9529_RS11055

30. isotetradecanoyl-UDP-glucosyltransferase (diglucosyl) (ITDUDPG)
   Monoglucosyl-1,2 diisotetradecanoylglycerol + UDPglucose <-> Diglucosyl-1,2 diisotetradecanoylglycerol + H+ + UDP  (cytosol)
   Genes: HMPREF9529_RS11055

31. isohexadecanoyl-UDP-glucosyltransferase (monoglucosyl) (IXDUDPMG)
   1,2-Diisohexadecanoyl-sn-glycerol + UDPglucose <-> H+ + Monoglucosyl-1,2 diisohexadecanoylglycerol + UDP  (cytosol)
   Genes: HMPREF9529_RS11055

32. isohexadecanoyl-UDP-glucosyltransferase (diglucosyl) (IXDUDPG)
   Monoglucosyl-1,2 diisohexadecanoylglycerol + UDPglucose <-> Diglucosyl-1,2 diisohexadecanoylglycerol + H+ + UDP  (cytosol)
   Genes: HMPREF9529_RS11055

33. Myristoyl-UDP-glucosyltransferase monoglucosyl (MUDPMGT)
   1,2-Diacyl-sn-glycerol (ditetradecanoyl, n-C14:0) + UDPglucose <-> H+ + Monoglucosyl-1,2 dimyristoylglycerol + UDP  (cytosol)
   Genes: HMPREF9529_RS11055

34. Myristoyl-UDP-glucosyltransferase diglucosyl (MUDPDGT)
   Monoglucosyl-1,2 dimyristoylglycerol + UDPglucose <-> Diglucosyl-1,2 dimyristoylglycerol + H+ + UDP  (cytosol)
   Genes: HMPREF9529_RS11055

35. phosphoglucosamine mutase (PGAMT), EC 5.4.2.10
   D-Glucosamine 1-phosphate <-> D-Glucosamine 6-phosphate  (cytosol)
   Genes: 754026.3.1820_3.peg or 754026.3.907_3.peg

36. Palmitoyl-UDP-glucosyltransferase monoglucosyl (PUDPMGT)
   1,2-Diacyl-sn-glycerol (dihexadecanoyl, n-C16:0) + UDPglucose <-> H+ + Monoglucosyl-1,2 dipalmitoylglycerol + UDP  (cytosol)
   Genes: HMPREF9529_RS11055

37. Palmitoyl-UDP-glucosyltransferase diglucosyl (PUDPDGT)
   Monoglucosyl-1,2 dipalmitoylglycerol + UDPglucose <-> Diglucosyl-1,2 dipalmitoylglycerol + H+ + UDP  (cytosol)
   Genes: HMPREF9529_RS11055

38. Stearoyl-glycerol-3-phosphate O-acyltransferase (SGAT)
   Glycerol 3-phosphate + Stearoyl-CoA (n-C18:0CoA) -> 1-octadecanoyl-sn-glycerol 3-phosphate + CoA  (cytosol)
   Genes: HMPREF9529_RS05140 and HMPREF9529_RS07460

39. Stearoyl-UDP-glucosyltransferase monoglucosyl (SUDPMGT)
   1,2-Diacyl-sn-glycerol (dioctadecanoyl, n-C18:0) + UDPglucose -> H+ + Monoglucosyl-1,2 distearoylglycerol + UDP  (cytosol)
   Genes: HMPREF9529_RS11055

40. Stearoyl-UDP-glucosyltransferase diglucosyl (SUDPDGT)
   Monoglucosyl-1,2 distearoylglycerol + UDPglucose -> Diglucosyl-1,2 distearoylglycerol + H+ + UDP  (cytosol)
   Genes: HMPREF9529_RS11055

41. stearoyl-lipoteichoic acid synthesis (n=24), linked, unsubstituted (TECA1S180), EC 2.7.8.12
   24 CDPglycerol + Diglucosyl-1,2 distearoylglycerol <-> 24 CMP + 24 H+ + Stearoyllipoteichoic acid (n=24), linked, unsubstituted  (cytosol)

42. Stearoyl-lipoteichoic acsd synthesis n=24 linked glucose substituted (TECA2S180)
   Stearoyllipoteichoic acid (n=24), linked, unsubstituted + 24 UDPglucose <-> 24 H+ + Stearoyllipoteichoic acid (n=24), linked, glucose substituted + 24 UDP  (cytosol)
   Genes: HMPREF9529_RS10960 or HMPREF9529_RS16160 or HMPREF9529_RS16155

43. Stearoyl-lipoteichoic acid synthesis n=24 unlinked D-alanine substituted (TECA3S180)
   24 D-alanine + 24 ATP + Stearoyllipoteichoic acid (n=24), linked, unsubstituted -> 24 AMP + 24 H2O + 24 Diphosphate + Stearoyllipoteichoic acid (n=24), linked, D-alanine substituted  (cytosol)
   Genes: HMPREF9529_RS11440

44. stearoyl-lipoteichoic acid synthesis (n=24), linked, N-acetylglucosamine substituted (TECA5S180), EC 2.7.8.-
   Stearoyllipoteichoic acid (n=24), linked, unsubstituted + 24 UDP-N-acetyl-alpha-D-glucosamine(2-) <-> 24 H+ + Stearoyllipoteichoic acid (n=24), linked, N-acetyl-D-glucosamine + 24 UDP  (cytosol)
   Genes: HMPREF9529_RS17080

45. Tetradecanoyl-CoA(myristoyl)-glycerol-3-phosphate O-acyltransferase (TDG3PACT)
   Glycerol 3-phosphate + Tetradecanoyl-CoA (n-C14:0CoA) <-> 1-tetradecanoyl-sn-glycerol 3-phosphate + CoA  (cytosol)
   Genes: HMPREF9529_RS05140 and HMPREF9529_RS07460

46. anteisoheptadecanoyl-lipoteichoic acid synthesis (n=24), linked, unsubstituted (TECA1SAI17), EC 2.7.8.12
   24 CDPglycerol + Diglucosyl-1,2 dianteisoheptadecanoylglycerol <-> Anteisoheptadecanoyllipoteichoic acid (n=24), linked, unsubstituted + 24 CMP + 24 H+  (cytosol)

47. Anteisoheptadecanoyl-lipoteichoic acid synthesis n=24 linked glucose substituted (TECA2SAI17)
   Anteisoheptadecanoyllipoteichoic acid (n=24), linked, unsubstituted + 24 UDPglucose <-> Anteisoheptadecanoyllipoteichoic acid (n=24), linked, glucose substituted + 24 H+ + 24 UDP  (cytosol)
   Genes: HMPREF9529_RS16155 or HMPREF9529_RS16160 or HMPREF9529_RS10960

48. Anteisoheptadecanoyl-lipoteichoic acid synthesis n=24 unlinked D-alanine substituted (TECA3SAI17)
   Anteisoheptadecanoyllipoteichoic acid (n=24), linked, unsubstituted + 24 D-alanine + 24 ATP -> Anteisoheptadecanoyllipoteichoic acid (n=24), linked, D-alanine substituted + 24 AMP + 24 H2O + 24 Diphosphate  (cytosol)
   Genes: HMPREF9529_RS11440

49. anteisoheptadecanoyl-lipoteichoic acid synthesis (n=24), linked, N-acetylglucosamine substituted (TECA5SAI17), EC 2.7.8.-
   Anteisoheptadecanoyllipoteichoic acid (n=24), linked, unsubstituted + 24 UDP-N-acetyl-alpha-D-glucosamine(2-) <-> Anteisoheptadecanoyllipoteichoic acid (n=24), linked, N-acetyl-D-glucosamine + 24 H+ + 24 UDP  (cytosol)
   Genes: HMPREF9529_RS17080

50. Myristoyl-lipoteichoic acid synthesis n=24 linked glucose substituted (TECA2S140)
   Myristoyllipoteichoic acid (n=24), linked, unsubstituted + 24 UDPglucose <-> 24 H+ + Myristoyllipoteichoic acid (n=24), linked, glucose substituted + 24 UDP  (cytosol)
   Genes: HMPREF9529_RS10960 or HMPREF9529_RS16160 or HMPREF9529_RS16155

51. Palmitoyl-lipoteichoic acid synthesis n=24 linked glucose substituted (TECA2S160)
   Palmitoyllipoteichoic acid (n=24), linked, unsubstituted + 24 UDPglucose <-> 24 H+ + Palmitoyllipoteichoic acid (n=24), linked, glucose substituted + 24 UDP  (cytosol)
   Genes: HMPREF9529_RS10960 or HMPREF9529_RS16160 or HMPREF9529_RS16155

52. Anteisopentadecanoyl-lipoteichoic acid synthesis n=24 linked glucose substituted (TECA2SAI15)
   Anteisopentadecanoyllipoteichoic acid (n=24), linked, unsubstituted + 24 UDPglucose <-> Anteisopentadecanoyllipoteichoic acid (n=24), linked, glucose substituted + 24 H+ + 24 UDP  (cytosol)
   Genes: HMPREF9529_RS16155 or HMPREF9529_RS10960 or HMPREF9529_RS16160

53. Isotetradecanoyl-lipoteichoic acid synthesis n=24 linked glucose substituted (TECA2SI14)
   Isotetradecanoyllipoteichoic acid (n=24), linked, unsubstituted + 24 UDPglucose <-> 24 H+ + Isotetradecanoyllipoteichoic acid (n=24), linked, glucose substituted + 24 UDP  (cytosol)
   Genes: HMPREF9529_RS10960 or HMPREF9529_RS16160 or HMPREF9529_RS16155

54. Isopentadecanoyl-lipoteichoic acid synthesis n=24 linked glucose substituted (TECA2SI15)
   Isopentadecanoyllipoteichoic acid (n=24), linked, unsubstituted + 24 UDPglucose <-> 24 H+ + Isopentadecanoyllipoteichoic acid (n=24), linked, glucose substituted + 24 UDP  (cytosol)
   Genes: HMPREF9529_RS10960 or HMPREF9529_RS16160 or HMPREF9529_RS16155

55. Isohexadecanoyl-lipoteichoic acid synthesis n=24 linked glucose substituted (TECA2SI16)
   Isohexadecanoyllipoteichoic acid (n=24), linked, unsubstituted + 24 UDPglucose <-> 24 H+ + Isohexadecanoyllipoteichoic acid (n=24), linked, glucose substituted + 24 UDP  (cytosol)
   Genes: HMPREF9529_RS16160 or HMPREF9529_RS10960 or HMPREF9529_RS16155

56. Myristoyl-lipoteichoic acid synthesis n=24 unlinked D-alanine substituted (TECA3S140)
   24 D-alanine + 24 ATP + Myristoyllipoteichoic acid (n=24), linked, unsubstituted -> 24 AMP + 24 H2O + Myristoyllipoteichoic acid (n=24), linked, D-alanine substituted + 24 Diphosphate  (cytosol)
   Genes: HMPREF9529_RS11440

57. Palmitoyl-lipoteichoic acid synthesis n=24 unlinked D-alanine substituted (TECA3S160)
   24 D-alanine + 24 ATP + Palmitoyllipoteichoic acid (n=24), linked, unsubstituted -> 24 AMP + 24 H2O + Palmitoyllipoteichoic acid (n=24), linked, D-alanine substituted + 24 Diphosphate  (cytosol)
   Genes: HMPREF9529_RS11440

58. Anteisopentadecanoyl-lipoteichoic acid synthesis n=24 unlinked D-alanine substituted (TECA3SAI15)
   Anteisopentadecanoyllipoteichoic acid (n=24), linked, unsubstituted + 24 D-alanine + 24 ATP -> Anteisopentadecanoyllipoteichoic acid (n=24), linked, D-alanine substituted + 24 AMP + 24 H2O + 24 Diphosphate  (cytosol)
   Genes: HMPREF9529_RS11440

59. Isotetradecanoyl-lipoteichoic acid synthesis n=24 unlinked D-alanine substituted (TECA3SI14)
   24 D-alanine + 24 ATP + Isotetradecanoyllipoteichoic acid (n=24), linked, unsubstituted -> 24 AMP + 24 H2O + Isotetradecanoyllipoteichoic acid (n=24), linked, D-alanine substituted + 24 Diphosphate  (cytosol)
   Genes: HMPREF9529_RS11440

60. Isopentadecanoyl-lipoteichoic acid synthesis n=24 unlinked D-alanine substituted (TECA3SI15)
   24 D-alanine + 24 ATP + Isopentadecanoyllipoteichoic acid (n=24), linked, unsubstituted -> 24 AMP + 24 H2O + Isopentadecanoyllipoteichoic acid (n=24), linked, D-alanine substituted + 24 Diphosphate  (cytosol)
   Genes: HMPREF9529_RS11440

61. Isohexadecanoyl-lipoteichoic acid synthesis n=24 unlinked D-alanine substituted (TECA3SI16)
   24 D-alanine + 24 ATP + Isohexadecanoyllipoteichoic acid (n=24), linked, unsubstituted -> 24 AMP + 24 H2O + Isohexadecanoyllipoteichoic acid (n=24), linked, D-alanine substituted + 24 Diphosphate  (cytosol)
   Genes: HMPREF9529_RS11440

62. myristoyl-lipoteichoic acid synthesis (n=24), linked, N-acetylglucosamine substituted (TECA5S140), EC 2.7.8.-
   Myristoyllipoteichoic acid (n=24), linked, unsubstituted + 24 UDP-N-acetyl-alpha-D-glucosamine(2-) <-> 24 H+ + Myristoyllipoteichoic acid (n=24), linked, N-acetyl-D-glucosamine + 24 UDP  (cytosol)
   Genes: HMPREF9529_RS17080

63. palmitoyl-lipoteichoic acid synthesis (n=24), linked, N-acetylglucosamine substituted (TECA5S160), EC 2.7.8.-
   Palmitoyllipoteichoic acid (n=24), linked, unsubstituted + 24 UDP-N-acetyl-alpha-D-glucosamine(2-) <-> 24 H+ + Palmitoyllipoteichoic acid (n=24), linked, N-acetyl-D-glucosamine + 24 UDP  (cytosol)
   Genes: HMPREF9529_RS17080

64. anteisopentadecanoyl-lipoteichoic acid synthesis (n=24), linked, N-acetylglucosamine substituted (TECA5SAI15), EC 2.7.8.-
   Anteisopentadecanoyllipoteichoic acid (n=24), linked, unsubstituted + 24 UDP-N-acetyl-alpha-D-glucosamine(2-) <-> Anteisopentadecanoyllipoteichoic acid (n=24), linked, N-acetyl-D-glucosamine + 24 H+ + 24 UDP  (cytosol)
   Genes: HMPREF9529_RS17080

65. isotetradecanoyl-lipoteichoic acid synthesis (n=24), linked, N-acetylglucosamine substituted (TECA5SI14), EC 2.7.8.-
   Isotetradecanoyllipoteichoic acid (n=24), linked, unsubstituted + 24 UDP-N-acetyl-alpha-D-glucosamine(2-) <-> 24 H+ + Isotetradecanoyllipoteichoic acid (n=24), linked, N-acetyl-D-glucosamine + 24 UDP  (cytosol)
   Genes: HMPREF9529_RS17080

66. isopentadecanoyl-lipoteichoic acid synthesis (n=24), linked, N-acetylglucosamine substituted (TECA5SI15), EC 2.7.8.-
   Isopentadecanoyllipoteichoic acid (n=24), linked, unsubstituted + 24 UDP-N-acetyl-alpha-D-glucosamine(2-) <-> 24 H+ + Isopentadecanoyllipoteichoic acid (n=24), linked, N-acetyl-D-glucosamine + 24 UDP  (cytosol)
   Genes: HMPREF9529_RS17080

67. isohexadecanoyl-lipoteichoic acid synthesis (n=24), linked, N-acetylglucosamine substituted (TECA5SI16), EC 2.7.8.-
   Isohexadecanoyllipoteichoic acid (n=24), linked, unsubstituted + 24 UDP-N-acetyl-alpha-D-glucosamine(2-) <-> 24 H+ + Isohexadecanoyllipoteichoic acid (n=24), linked, N-acetyl-D-glucosamine + 24 UDP  (cytosol)
   Genes: HMPREF9529_RS17080

68. UDP-N-acetylenolpyruvoylglucosamine reductase (UAPGR), EC 1.1.1.158
   H+ + NADPH + UDP-N-acetyl-3-O-(1-carboxyvinyl)-D-glucosamine -> NADP+ + UDP-N-acetylmuramate  (cytosol)
   Genes: HMPREF9529_RS17035

69. UDP-N-acetylmuramoyl-L-alanine synthetase (UAMAS), EC 6.3.2.8
   L-alanine + ATP + UDP-N-acetylmuramate -> ADP + H+ + phosphate + UDP-N-acetylmuramoyl-L-alanine  (cytosol)
   Genes: HMPREF9529_RS07845

70. UDP-N-acetylmuramoyl-L-alanyl-D-glutamate synthetase (UAMAGS), EC 6.3.2.9
   ATP + D-Glutamate + UDP-N-acetylmuramoyl-L-alanine -> ADP + H+ + phosphate + UDP-N-acetylmuramoyl-L-alanyl-D-glutamate  (cytosol)
   Genes: HMPREF9529_RS10235

71. UDP-N-acetylmuramoyl-L-alanyl-D-glutamyl-meso-2,6-diaminopimelate synthetase (UAAGDS), EC 6.3.2.13
   meso-2,6-Diaminoheptanedioate + ATP + UDP-N-acetylmuramoyl-L-alanyl-D-glutamate -> ADP + H+ + phosphate + UDP-N-acetylmuramoyl-L-alanyl-D-gamma-glutamyl-meso-2,6-diaminopimelate  (cytosol)

72. UDP-N-acetylmuramoyl-L-alanyl-D-glutamyl-meso-2,6-diaminopimeloyl-D-alanyl-D-alanine synthetase (UGMDDS), EC 6.3.2.15
   D-Alanyl-D-alanine + ATP + UDP-N-acetylmuramoyl-L-alanyl-D-gamma-glutamyl-meso-2,6-diaminopimelate -> ADP + H+ + phosphate + UDP-N-acetylmuramoyl-L-alanyl-D-glutamyl-meso-2,6-diaminopimeloyl-D-alanyl-D-alanine  (cytosol)

73. Undecaprenyl diphosphate synthase (UDCPDPS), EC 2.5.1.31
   Farnesyl diphosphate + 8 Isopentenyl diphosphate -> 8 Diphosphate + Undecaprenyl diphosphate  (cytosol)
   Genes: HMPREF9529_RS05295

74. URFGTT, EC 2.1.1.-
   2-Octaprenyl-6-methoxy-1,4-benzoquinone + S-Adenosyl-L-methionine -> 2-Octaprenyl-3-methyl-6-methoxy-1,4-benzoquinone + S-Adenosyl-L-homocysteine + H+  (cytosol)
   Genes: 754026.3.1710_13.peg or 754026.3.2214_13.peg

Genes: HMPREF9529_RS17080, HMPREF9529_RS11450, HMPREF9529_RS11445, HMPREF9529_RS11455, HMPREF9529_RS11440, HMPREF9529_RS16545, 754026.3.352_5_4.peg, HMPREF9529_RS07210, HMPREF9529_RS05140, HMPREF9529_RS07460, HMPREF9529_RS11055, HMPREF9529_RS10240, HMPREF9529_RS07800, HMPREF9529_RS12575, 754026.3.1820_3.peg, 754026.3.907_3.peg, HMPREF9529_RS10960, HMPREF9529_RS16160, HMPREF9529_RS16155, HMPREF9529_RS16535, HMPREF9529_RS13985, HMPREF9529_RS16540, HMPREF9529_RS13980, HMPREF9529_RS15320, HMPREF9529_RS12415, HMPREF9529_RS10235, HMPREF9529_RS07845, HMPREF9529_RS17035, HMPREF9529_RS16760, HMPREF9529_RS05295, 754026.3.1710_13.peg, 754026.3.2214_13.peg